One subsystem of AAA027M14Balanced (celawson87/reverseEcology), a genome-scale metabolic model of an organism or community that the file does not name: 3 reactions and 1 gene.

1. Thiamine transport in via proton symport
   H+ [extracellular] + Thiamin [extracellular] <-> H+ [cytoplasm] + Thiamin [cytoplasm]
   Genes: kb|g.236162.CDS.35

2. Uracil ion-coupled transport, EC 2.A.40.-.-
   H+ [extracellular] + Uracil [extracellular] <-> H+ [cytoplasm] + Uracil [cytoplasm]
   Genes: kb|g.236162.CDS.35

3. allantoin transport in via proton symport
   H+ [extracellular] + Allantoin [extracellular] <-> H+ [cytoplasm] + Allantoin [cytoplasm]
   Genes: kb|g.236162.CDS.35

Subsystem: Purine Utilization|Hydantoin metabolism